One subsystem of metacyc_16_0_correct_with_REVERSE (sthiele/pyasp), a genome-scale metabolic model of an organism or community that the file does not name: 3 reactions.
The model file names no subsystems; reactions are grouped by the subsystem or pathway that their identifiers have in BiGG, VMH, KEGG or MetaCyc, so a group may be only a fragment of its pathway.

- a leucoanthocyanidin: => a 2,3-trans-flavan-3-ol: in the CCO-CYTOSOL. RXN-10692, no gene assigned.
- a 2,3-trans-flavan-3-ol: + a 2,3-cis-flavan-3-ol: => a proanthocyanidin: + 2 H+: H in the CCO-CYTOSOL. RXN-10691, no gene assigned.
- an anthocyanidin: + 3 H+: H => a 2,3-cis-flavan-3-ol: in the CCO-CYTOSOL. RXN-10693, no gene assigned.

Subsystem: proanthocyanidins biosynthesis from flavanols